Path2Models BMID000000142166: Ubiquinone and other terpenoid-quinone biosynthesis
Organism: Chlamydia trachomatis D/SotonD1
12 reactions and 4 genes.
The model assigns no subsystems; reactions are grouped by the KEGG pathway of their KEGG reaction, so a group may be only a fragment of its pathway. Arrows are two-way because the pipeline did not curate directions.

- H(+) + 4-Hydroxy-3-polyprenylbenzoate <=> CO(2) + 2-Polyprenylphenol in the intracellular. 4-hydroxy-3-polyprenylbenzoate carboxy-lyase (EC 4.1.1.-), encoded by SOTOND1_00228.
- H(+) + 4-hydroxy-3-octaprenylbenzoate <=> CO(2) + 2-octaprenylphenol in the intracellular. 3-octaprenyl-4-hydroxybenzoate carboxy-lyase (EC 4.1.1.-), encoded by SOTOND1_00228 or MetaCyc_GJU4_231_MONOMER.
- 3-(all-trans-octaprenyl)benzene-1,2-diol + H2O + NADP(+) <=> H(+) + 2-octaprenylphenol + dioxygen + NADPH in the intracellular. R04987 (EC 1.14.13.-), no gene assigned.
- H(+) + Phylloquinone + S-adenosyl-L-homocysteine <=> S-adenosyl-L-methionine + demethylphylloquinone in the intracellular. R06859 (EC 2.1.1.163), encoded by SOTOND1_00454.
- H(+) + S-adenosyl-L-homocysteine + Menaquinone <=> S-adenosyl-L-methionine + 2-Demethylmenaquinone in the intracellular. S-adenosyl-L-methione:demethylmenaquinone methyltransferase (EC 2.1.1.163), encoded by SOTOND1_00454.
- S-adenosyl-L-homocysteine + 2-Polyprenyl-3-methyl-6-methoxy-1,4-benzoquinone <=> S-adenosyl-L-methionine + 2-Polyprenyl-6-methoxy-1,4-benzoquinone in the intracellular. R08774 (EC 2.1.1.201), encoded by SOTOND1_00454.
- H(+) + S-adenosyl-L-homocysteine + 2-Octaprenyl-3-methyl-6-methoxy-1,4-benzoquinone <=> S-adenosyl-L-methionine + 6-methoxy-2-octaprenyl-1,4-benzoquinone in the intracellular. methyltransferase (EC 2.1.1.163, 2.1.1.201), encoded by SOTOND1_00454.
- H(+) + 2-methoxy-6-(all-trans-octaprenyl)phenol + S-adenosyl-L-homocysteine <=> S-adenosyl-L-methionine + 3-(all-trans-octaprenyl)benzene-1,2-diol in the intracellular. S-adenosyl-L-methionine:3-(all-trans-octaprenyl)benzene-1,2-diol 2-O-methyltransferase (EC 2.1.1.222, 2.1.1.64), no gene assigned.
- H(+) + diphosphate(3-) + 4-Hydroxy-3-polyprenylbenzoate <=> 4-hydroxybenzoate + all-trans-Polyprenyl diphosphate in the intracellular. Polyisopentenylpyrolinate:4-hydroxybenzoate nonaprenyltransferase (EC 2.5.1.-, 2.5.1.39), encoded by SOTOND1_00227.
- 4-hydroxybenzoate + all-trans-Octaprenyl diphosphate <=> diphosphate(3-) + 4-hydroxy-3-octaprenylbenzoate in the intracellular. all-trans-octaprenyl-diphosphate:4-hydroxybenzoate 3-octaprenyltransferase (EC 2.5.1.-, 2.5.1.39), encoded by SOTOND1_00227.
- all-trans-Hexaprenyl diphosphate + 4-hydroxybenzoate <=> diphosphate(3-) + 3-hexaprenyl-4-hydroxybenzoate in the intracellular. R05616 (EC 2.5.1.-, 2.5.1.39), no gene assigned.
- H(+) + diphosphate(3-) + nonaprenyl-4-hydroxybenzoate <=> 4-hydroxybenzoate + Solanesyl diphosphate in the intracellular. solanesyl-diphosphate:4-hydroxybenzoate nonaprenyltransferase (EC 2.5.1.39), no gene assigned.